One subsystem of 242619.8 (emmamglass/PATHGENN), a genome-scale metabolic model of Porphyromonas gingivalis W83: 6 reactions and 9 genes.
The model file names no subsystems; reactions are grouped by the subsystem or pathway that their identifiers have in BiGG, VMH, KEGG or MetaCyc, so a group may be only a fragment of its pathway.
Identifiers like pgt:PGTDC60_1102 are KEGG genes, often of other species, which seem to stand in for this genome's matching genes.

reaction | equation | compartment | EC | gene rule | PMID
Udp-N-Acetylmuramoyl-L-Alanyl-D-Glutamyl-L-Lysine:Alanyl-D-Alanine Ligase (Adp-Forming) | UDP-N-acetylmuramoyl-L-alanyl-D-glutamyl-L-lysine + ATP + Ala-Ala ⇌ UDP-N-acetylmuramoyl-L-alanyl-D-glutamyl-L-lysyl-D-alanyl-D-alanine + ADP + Phosphate + H+ | cytosol | 6.3.2.10 | pgt:PGTDC60_1102 or net:Neut_0908 or hmo:HM1_1592 | -
Undecaprenyl-diphosphate phosphohydrolase | Bactoprenyl diphosphate + H2O → Phosphate + 2 H+ + Undecaprenylphosphate | cytosol | 3.6.1.27 | pgi:PG_1538 or gni:GNIT_0311 or pgn:PGN_0524 | -
Udpmurac(Oyl-L-Ala-D-Gamma-Glu-L-Lys-D-Ala-D-Ala):Undecaprenyl-Phosphate Phospho-N-Acetylmuramoyl-Pentapeptide-Transferase | UDPMurAc(oyl-L-Ala-D-gamma-Glu-L-Lys-D-Ala-D-Ala) + Undecaprenylphosphate ⇌ MurAc(oyl-L-Ala-D-gamma-Glu-L-Lys-D-Ala-D-Ala)-diphospho- undecaprenol + UMP | cytosol | 2.7.8.13 | pgi:PG_0577 | -
Udp-N-Acetylmuramoyl-L-Alanyl-Gamma-D-Glutamyl-Meso-2,6-Diaminopimeloyl-D-Alanyl-D-Alanine:Undecaprenyl-Phosphate Phospho-N-Acetylmuramoyl-Pentapeptide-Transferase | Undecaprenylphosphate + UDP-N-acetylmuramoyl-L-alanyl-D-glutamyl-6-carboxy-L-lysyl-D-alanyl- D-alanine ⇌ UMP + Undecaprenyl-diphospho-N-acetylmuramoyl-L-alanyl-D-glutamyl-meso-2-6-diaminopimeloyl-D-alanyl-D-alanine | cytosol | 2.7.8.13 | pgi:PG_0577 | -
Udp-N-Acetyl-D-Glucosamine:Undecaprenyl-Diphospho-N-Acetylmuramoyl-L-Alanyl-Gamma-D-Glutamyl-Meso-2,6-Diaminopimeloyl-D-Alanyl-D-Alanine 4-Beta-N-Acetylglucosaminlytransferase | Undecaprenyl-diphospho-N-acetylmuramoyl-L-alanyl-D-glutamyl-meso-2-6-diaminopimeloyl-D-alanyl-D-alanine + UDP-N-acetylglucosamine ⇌ Undecaprenyl-diphospho-N-acetylmuramoyl--N-acetylglucosamine-L-ala-D-glu-meso-2-6-diaminopimeloyl-D-ala-D-ala + UDP | cytosol | 2.4.1.227 | pgi:PG_0580 or lxy:O159_16300 | -
Udp-N-Acetyl-D-Glucosamine:N-Acetyl-Alpha-D-Muramyl(Oyl-L-Ala-Gamma-D-Glu-L-Lys-D-Ala-D-Ala)-Diphosphoundecaprenol 4-Beta-N-Acetylglucosaminlytransferase | MurAc(oyl-L-Ala-D-gamma-Glu-L-Lys-D-Ala-D-Ala)-diphospho- undecaprenol + UDP-N-acetylglucosamine ⇌ Undecaprenyl-diphospho-N-acetylmuramoyl-(N-acetylglucosamine)-L-alanyl-gamma-D-glutamyl-L-lysyl-D-alanyl-D-alanine + UDP | cytosol | 2.4.1.227 | pgi:PG_0580 or lxy:O159_16300 | -

Subsystem: Peptidoglycan biosynthesis